Exchange and demand reactions in Gardnerella vaginalis
Subsystem of 2702.476 (emmamglass/bacterialvaginosis_interactions), a genome-scale metabolic model of Gardnerella vaginalis. It holds 110 reactions.

Boundary reactions, extracellular, both ways: tetracosanoate; 5-Methyltetrahydrofolate; Oxaloacetate; L-ala-L-gln; FADH2; Selenocysteine; Cl-; Malonyl-CoA; Na+; Sulfate; fructoselysine; dAMP; Selenite; Farnesyldiphosphate; Sphinganine 1-phosphate; Citrate; Co3+; L-ala-L-his; L-met-L-ala; 3MOP; Tetrathionate; Ca2+; Selenate; K+; 3-Methyl-2-oxobutanoate; UDP-N-acetylglucosamine; Ala-Ala; Catechol; Quinolinate; Supraene; L-Prolinylglycine; L-ala-L-leu; Dethiobiotin; L-alanine-D-glutamate-meso-2,6-diaminoheptanedioate-D-alanine; L-Malate; Mg; Celloheptaose; TPP; Tetradecenoyl-CoA; Acetyl-ACP; Mn2+; fe3; hexadecanoyl-acp; Farnesylfarnesylgeraniol; H2O; methymenaquinol 7; H+; Sulfite; L-Alanine; L-Arginine; L-Asparagine; L-Aspartate; L-Cysteine; L-Glutamine; L-Glutamate; Glycine; L-Histidine; L-Isoleucine; L-Leucine; L-Lysine; L-Methionine; L-Phenylalanine; L-Proline; L-Serine; L-Threonine; L-Tryptophan; L-Tyrosine; L-Valine; D-Glucose; Co2+; Fe2+; 4MOP; Cellotetraose; Putrescine; Succinate; PACT; Niacin; LL-2,6-Diaminopimelate; Citrulline; Prephenate; 4-Hydroxybutanoate; 2-Hydroxybutyrate; 5-10-Methylenetetrahydrofolate; Galactose; Dephospho-CoA; Sarcosine; Nitrite; Dihydropteroate; N-Acetyl-D-glucosamine1-phosphate; N-Acetylputrescine; NH3; Phosphopantetheine; Pantoate; FAD; 2-Dehydropantoate; O2; 6-hydroxymethyl dihydropterin; N2.

Boundary reactions, cytosol, leaves the system: Biomass.

Boundary reactions, extracellular, leaves the system: 2-Oxoglutarate; Phosphate; Fumarate; 1,3-Bisphospho-D-glycerate; UDPglucuronate; Uracil; Cysteamine; Formate; UMP; UTP; Dihydroneopterin.